glutaminyl-tRNAgln biosynthesis via transamidation in an organism or community that the file does not name
Subsystem of BV (cumbof/muODE), a genome-scale metabolic model of an organism or community that the file does not name. It holds 5 reactions and 3 genes.

1. L-Glutamine amidohydrolase, EC 3.5.1.38, 3.5.1.1
   H2O + L-Glutamine → L-Glutamate + NH3  (cytosol)
   Genes: CP000139_1_3879

2. L-Glutamate:tRNA(Glu) ligase (AMP-forming), EC 6.1.1.17
   ATP + L-Glutamate + tRNA-Glu → H+ + AMP + PPi + L-Glutamyl-tRNA-Glu  (cytosol)
   Genes: CP000139_1_1504

3. L-Asparagine amidohydrolase, EC 3.5.1.38, 3.5.1.1
   H2O + L-Asparagine → NH3 + L-Aspartate  (cytosol)
   Genes: CP000139_1_3879

4. L-Aspartate ammonia-lyase, EC 4.3.1.1
   L-Aspartate → NH3 + Fumarate  (cytosol)
   Genes: CP000139_1_3879 or CP000139_1_3908

5. D-Glutamine amidohydrolase, EC 3.5.1.38, 3.5.1.1
   H2O + D-Glutamine → NH3 + D-Glutamate  (cytosol)
   Genes: CP000139_1_3879

Genes: CP000139_1_3879, CP000139_1_3908, CP000139_1_1504